ecModel_batch (SysBioChalmers/EnzymeConstrained_humanModels): Tyrosine metabolism
Organism: Homo sapiens
75 reactions and 22 genes.

- homogentisate + NADPH + O2 -> CO2 + gentisate aldehyde + H+ + H2O + NADP+ in the cytosol. HMR 4702 (EC 4.1.1.-), no gene assigned.
- gentisate aldehyde [cytosol] + H2O [cytosol] + NAD+ [cytosol] + 9.2593e-06 prot_Q06278 [extracellular] -> 2,5-dihydroxybenzoate [cytosol] + 2 H+ [cytosol] + NADH [cytosol]. (No1), encoded by AOX1.
- gentisate aldehyde [cytosol] + H2O [cytosol] + O2 [cytosol] + 9.2593e-06 prot_Q06278 [extracellular] -> 2,5-dihydroxybenzoate [cytosol] + H+ [cytosol] + H2O2 [cytosol]. (No1), encoded by AOX1.
- H+ [cytosol] + phenylalanine [cytosol] + 0.00011201 prot_P20711 [extracellular] -> CO2 [cytosol] + phenethylamine [cytosol]. (No1), encoded by DDC.
- H2O + O2 + phenethylamine -> pmet_HMR_4682 in the cytosol. (arm), encoded by MAOB or AOC2 or MAOA.
- 0.00018756 prot_P27338 [extracellular] + pmet_HMR_4682 [cytosol] -> H+ [cytosol] + H2O2 [cytosol] + NH3 [cytosol] + phenylacetaldehyde [cytosol]. (No1), encoded by MAOB.
- H2O + NAD+ + phenylacetaldehyde -> pmet_HMR_4683 in the cytosol. (arm), encoded by ALDH3B1 or ALDH3A1 or ALDH1A3.
- 6.132e-06 prot_P43353 [extracellular] + pmet_HMR_4683 [cytosol] -> 2 H+ [cytosol] + NADH [cytosol] + phenylacetate [cytosol]. (No1), encoded by ALDH3B1.
- 2 H+ + NADPH + phenylacetate -> pmet_HMR_4686 in the cytosol. (arm), encoded by ALDH3B1 or ALDH3A1 or ALDH1A3.
- 5.2411e-06 prot_P43353 [extracellular] + pmet_HMR_4686 [cytosol] -> H2O [cytosol] + NADP+ [cytosol] + phenylacetaldehyde [cytosol]. (No1), encoded by ALDH3B1.
- H2O + NADP+ + phenylacetaldehyde -> pmet_HMR_4686_REV in the cytosol. (reversible) (arm), encoded by ALDH3B1 or ALDH3A1 or ALDH1A3.
- 7.1592e-06 prot_P43353 [extracellular] + pmet_HMR_4686_REV [cytosol] -> 2 H+ [cytosol] + NADPH [cytosol] + phenylacetate [cytosol]. (reversible) (No1), encoded by ALDH3B1.
- 7.1592e-06 prot_P30838 [extracellular] + pmet_HMR_4686_REV [cytosol] -> 2 H+ [cytosol] + NADPH [cytosol] + phenylacetate [cytosol]. (reversible) (No2), encoded by ALDH3A1.
- 7.1592e-06 prot_P47895 [extracellular] + pmet_HMR_4686_REV [cytosol] -> 2 H+ [cytosol] + NADPH [cytosol] + phenylacetate [cytosol]. (reversible) (No3), encoded by ALDH1A3.
- 5.2411e-06 prot_P30838 [extracellular] + pmet_HMR_4686 [cytosol] -> H2O [cytosol] + NADP+ [cytosol] + phenylacetaldehyde [cytosol]. (No2), encoded by ALDH3A1.
- 5.2411e-06 prot_P47895 [extracellular] + pmet_HMR_4686 [cytosol] -> H2O [cytosol] + NADP+ [cytosol] + phenylacetaldehyde [cytosol]. (No3), encoded by ALDH1A3.
- 6.132e-06 prot_P30838 [extracellular] + pmet_HMR_4683 [cytosol] -> 2 H+ [cytosol] + NADH [cytosol] + phenylacetate [cytosol]. (No2), encoded by ALDH3A1.
- 6.132e-06 prot_P47895 [extracellular] + pmet_HMR_4683 [cytosol] -> 2 H+ [cytosol] + NADH [cytosol] + phenylacetate [cytosol]. (No3), encoded by ALDH1A3.
- 0.00024802 prot_O75106 [extracellular] + pmet_HMR_4682 [cytosol] -> H+ [cytosol] + H2O2 [cytosol] + NH3 [cytosol] + phenylacetaldehyde [cytosol]. (No2), encoded by AOC2.
- 0.00018756 prot_P21397 [extracellular] + pmet_HMR_4682 [cytosol] -> H+ [cytosol] + H2O2 [cytosol] + NH3 [cytosol] + phenylacetaldehyde [cytosol]. (No3), encoded by MAOA.
- dopamine + PAPS -> pmet_HMR_7689 in the cytosol. (arm), encoded by SULT1A1 or SULT1A4 or SULT1A3.
- pmet_HMR_7689 [cytosol] + 0.0015432 prot_P50225 [extracellular] -> dopamine-3-O-sulfate [cytosol] + H+ [cytosol] + PAP [cytosol]. (No1), encoded by SULT1A1.
- pmet_HMR_7689 [cytosol] + 0.0015432 prot_P0DMN0 [extracellular] -> dopamine-3-O-sulfate [cytosol] + H+ [cytosol] + PAP [cytosol]. (No2), encoded by SULT1A4.
- pmet_HMR_7689 [cytosol] + 0.0015432 prot_P0DMM9 [extracellular] -> dopamine-3-O-sulfate [cytosol] + H+ [cytosol] + PAP [cytosol]. (No3), encoded by SULT1A3.
- noradrenaline [cytosol] + PAPS [cytosol] + 0.0022401 prot_P0DMM9 [extracellular] -> H+ [cytosol] + norepinephrine sulfate [cytosol] + PAP [cytosol]. (No1), encoded by SULT1A3.
- H2O [cytosol] + methylamine [cytosol] + O2 [cytosol] + 4.9603e-05 prot_O75106 [extracellular] -> formaldehyde [cytosol] + H+ [cytosol] + H2O2 [cytosol] + NH3 [cytosol]. (No1), encoded by AOC2.
- formaldehyde [cytosol] + GSH [cytosol] + 0.0021872 prot_P35914 [extracellular] -> hydroxymethylglutathione [cytosol]. (No1), encoded by HMGCL.
- hydroxymethylglutathione [cytosol] + 0.0021872 prot_P35914 [extracellular] -> formaldehyde [cytosol] + GSH [cytosol]. (reversible) (No1), encoded by HMGCL.
- formaldehyde [cytosol] + GSH [cytosol] + NAD+ [cytosol] + 1.5288e-07 prot_P11766 [extracellular] -> formylglutathione [cytosol] + H+ [cytosol] + NADH [cytosol]. (No1), encoded by ADH5.
- formylglutathione [cytosol] + H+ [cytosol] + NADH [cytosol] + 5.4466e-07 prot_P11766 [extracellular] -> formaldehyde [cytosol] + GSH [cytosol] + NAD+ [cytosol]. (reversible) (No1), encoded by ADH5.
- GSH [cytosol] + 2,3-Dihydro-1H-Indole-5,6-Dione [cytosol] + 2.0276e-07 prot_P28161 [extracellular] -> 4-S-Glutathionyl-5,6-Dihydroxyindoline [cytosol]. 2, 3-Dihydro-1H-Indole-5, 6-Dione Glutathione Conjugation (No1), encoded by GSTM2.
- 4-S-Glutathionyl-5,6-Dihydroxyindoline [cytosol] + 2.8935e-08 prot_P28161 [extracellular] -> GSH [cytosol] + 2,3-Dihydro-1H-Indole-5,6-Dione [cytosol]. 2, 3-Dihydro-1H-Indole-5, 6-Dione Glutathione Conjugation (reversible) (No1), encoded by GSTM2.
- 2,3-Dihydro-1H-Indole-5,6-Dione -> dopaminochrome in the cytosol. 2, 3-Dihydro-1H-Indole-5, 6-Dione Tautomerization, no gene assigned.
- dopaminochrome -> 2,3-Dihydro-1H-Indole-5,6-Dione in the cytosol. 2, 3-Dihydro-1H-Indole-5, 6-Dione Tautomerization (reversible), no gene assigned.
- H+ [cytosol] + NADPH [cytosol] + 2,3-Dihydro-1H-Indole-5,6-Dione [cytosol] + 5.2709e-06 prot_P15559 [extracellular] -> leukoaminochrome [cytosol] + NADP+ [cytosol]. Dt-Diaphorase: NADP Quinone Oxireductase (No1), encoded by NQO1.
- H+ [cytosol] + NADH [cytosol] + 2,3-Dihydro-1H-Indole-5,6-Dione [cytosol] + 1.4468e-06 prot_P15559 [extracellular] -> leukoaminochrome [cytosol] + NAD+ [cytosol]. Dt-Diaphorase: NAD Quinone Oxireductase (No1), encoded by NQO1.
- PAPS + triiodothyronine -> pmet_HMR_8534 in the cytosol. (arm), encoded by SULT1A1 or SULT1A4 or SULT1A3.
- 0.0022401 prot_P50225 [extracellular] + pmet_HMR_8534 [cytosol] -> 3,5,3-triiodothyronine-4-sulfate [cytosol] + H+ [cytosol] + PAP [cytosol]. (No1), encoded by SULT1A1.
- 0.0022401 prot_P0DMN0 [extracellular] + pmet_HMR_8534 [cytosol] -> 3,5,3-triiodothyronine-4-sulfate [cytosol] + H+ [cytosol] + PAP [cytosol]. (No2), encoded by SULT1A4.
- 0.0022401 prot_P0DMM9 [extracellular] + pmet_HMR_8534 [cytosol] -> 3,5,3-triiodothyronine-4-sulfate [cytosol] + H+ [cytosol] + PAP [cytosol]. (No3), encoded by SULT1A3.
- PAPS + tyramine -> pmet_HMR_8535 in the cytosol. (arm), encoded by SULT1A1 or SULT1A4 or SULT1A3.
- 0.0022401 prot_P50225 [extracellular] + pmet_HMR_8535 [cytosol] -> H+ [cytosol] + PAP [cytosol] + tyramine-O-sulfate [cytosol]. (No1), encoded by SULT1A1.
- 0.0022401 prot_P0DMN0 [extracellular] + pmet_HMR_8535 [cytosol] -> H+ [cytosol] + PAP [cytosol] + tyramine-O-sulfate [cytosol]. (No2), encoded by SULT1A4.
- 0.0022401 prot_P0DMM9 [extracellular] + pmet_HMR_8535 [cytosol] -> H+ [cytosol] + PAP [cytosol] + tyramine-O-sulfate [cytosol]. (No3), encoded by SULT1A3.
- H2O [cytosol] + methylamine [cytosol] + O2 [cytosol] + 4.9603e-05 prot_O75106 [extracellular] -> formaldehyde [cytosol] + H2O2 [cytosol] + NH4+ [cytosol]. Methylamine Oxidase (No1), encoded by AOC2.
- dopamine + PAPS -> pmet_DOPASULT4 in the cytosol. Dopamine 4-O-Sulfotransferase (arm), encoded by SULT1A1 or SULT1A3.
- 0.0015432 prot_P50225 [extracellular] + pmet_DOPASULT4 [cytosol] -> H+ [cytosol] + PAP [cytosol] + Dopamine 4-O-Sulphate [cytosol]. Dopamine 4-O-Sulfotransferase (No1), encoded by SULT1A1.
- 0.0015432 prot_P0DMM9 [extracellular] + pmet_DOPASULT4 [cytosol] -> H+ [cytosol] + PAP [cytosol] + Dopamine 4-O-Sulphate [cytosol]. Dopamine 4-O-Sulfotransferase (No2), encoded by SULT1A3.
- dopamine + UDP-glucuronate -> pmet_UDPG4DOPA in the cytosol. Dopamine 4-O-Glucuronidation (arm), encoded by (CHPF and CHSY1) or CSGALNACT1 or CSGALNACT2.
- 0.002451 prot_Q8IZ52 [extracellular] + 0.002451 prot_Q86X52 [extracellular] + pmet_UDPG4DOPA [cytosol] -> H+ [cytosol] + UDP [cytosol] + Dopamine-4-O-Glucuronide [cytosol]. Dopamine 4-O-Glucuronidation (No1), encoded by CHPF and CHSY1.
- 5.0875e-08 prot_Q8TDX6 [extracellular] + pmet_UDPG4DOPA [cytosol] -> H+ [cytosol] + UDP [cytosol] + Dopamine-4-O-Glucuronide [cytosol]. Dopamine 4-O-Glucuronidation (No2), encoded by CSGALNACT1.
- 5.0875e-08 prot_Q8N6G5 [extracellular] + pmet_UDPG4DOPA [cytosol] -> H+ [cytosol] + UDP [cytosol] + Dopamine-4-O-Glucuronide [cytosol]. Dopamine 4-O-Glucuronidation (No3), encoded by CSGALNACT2.
- dopamine + UDP-glucuronate -> pmet_UDPG3DOPA in the cytosol. Dopamine 3-O-Glucuronidation (arm), encoded by (CHPF and CHSY1) or CSGALNACT1 or CSGALNACT2.
- 0.002451 prot_Q8IZ52 [extracellular] + 0.002451 prot_Q86X52 [extracellular] + pmet_UDPG3DOPA [cytosol] -> H+ [cytosol] + UDP [cytosol] + Dopamine-3-O-Glucuronide [cytosol]. Dopamine 3-O-Glucuronidation (No1), encoded by CHPF and CHSY1.
- 5.0875e-08 prot_Q8TDX6 [extracellular] + pmet_UDPG3DOPA [cytosol] -> H+ [cytosol] + UDP [cytosol] + Dopamine-3-O-Glucuronide [cytosol]. Dopamine 3-O-Glucuronidation (No2), encoded by CSGALNACT1.
- 5.0875e-08 prot_Q8N6G5 [extracellular] + pmet_UDPG3DOPA [cytosol] -> H+ [cytosol] + UDP [cytosol] + Dopamine-3-O-Glucuronide [cytosol]. Dopamine 3-O-Glucuronidation (No3), encoded by CSGALNACT2.
- 3,4-dihydroxyphenylacetaldehyde [cytosol] + H+ [cytosol] + NADPH [cytosol] + 4.2735e-05 prot_P14550 [extracellular] -> NADP+ [cytosol] + 3,4-Dihydroxyphenylethanol [cytosol]. 3, 4-Dihydroxyphenylethanol:NADP+ Reductase (No1), encoded by AKR1A1.
- H+ + L-dopachrome + NADH -> 2-carboxy-2,3-dihydro-5,6-dihydroxyindole + NAD+ in the cytosol. RE3198, no gene assigned.
- 2-carboxy-2,3-dihydro-5,6-dihydroxyindole + NAD+ -> H+ + L-dopachrome + NADH in the cytosol. RE3198C (reversible), no gene assigned.
- H2O + NAD+ + phenylacetaldehyde -> pmet_HMR_4685 in the mitochondria. (arm), encoded by ALDH3B1 or ALDH3A1 or ALDH1A3.
- 6.132e-06 prot_P43353 [extracellular] + pmet_HMR_4685 [mitochondria] -> 2 H+ [mitochondria] + NADH [mitochondria] + phenylacetate [mitochondria]. (No1), encoded by ALDH3B1.
- 2 H+ + NADPH + phenylacetate -> pmet_HMR_4687 in the mitochondria. (arm), encoded by ALDH3B1 or ALDH3A1 or ALDH1A3.
- 5.2411e-06 prot_P43353 [extracellular] + pmet_HMR_4687 [mitochondria] -> H2O [mitochondria] + NADP+ [mitochondria] + phenylacetaldehyde [mitochondria]. (No1), encoded by ALDH3B1.
- H2O + NADP+ + phenylacetaldehyde -> pmet_HMR_4687_REV in the mitochondria. (reversible) (arm), encoded by ALDH3B1 or ALDH3A1 or ALDH1A3.
- 7.1592e-06 prot_P43353 [extracellular] + pmet_HMR_4687_REV [mitochondria] -> 2 H+ [mitochondria] + NADPH [mitochondria] + phenylacetate [mitochondria]. (reversible) (No1), encoded by ALDH3B1.
- 7.1592e-06 prot_P30838 [extracellular] + pmet_HMR_4687_REV [mitochondria] -> 2 H+ [mitochondria] + NADPH [mitochondria] + phenylacetate [mitochondria]. (reversible) (No2), encoded by ALDH3A1.
- 7.1592e-06 prot_P47895 [extracellular] + pmet_HMR_4687_REV [mitochondria] -> 2 H+ [mitochondria] + NADPH [mitochondria] + phenylacetate [mitochondria]. (reversible) (No3), encoded by ALDH1A3.
- 5.2411e-06 prot_P30838 [extracellular] + pmet_HMR_4687 [mitochondria] -> H2O [mitochondria] + NADP+ [mitochondria] + phenylacetaldehyde [mitochondria]. (No2), encoded by ALDH3A1.
- 5.2411e-06 prot_P47895 [extracellular] + pmet_HMR_4687 [mitochondria] -> H2O [mitochondria] + NADP+ [mitochondria] + phenylacetaldehyde [mitochondria]. (No3), encoded by ALDH1A3.
- 6.132e-06 prot_P30838 [extracellular] + pmet_HMR_4685 [mitochondria] -> 2 H+ [mitochondria] + NADH [mitochondria] + phenylacetate [mitochondria]. (No2), encoded by ALDH3A1.
- 6.132e-06 prot_P47895 [extracellular] + pmet_HMR_4685 [mitochondria] -> 2 H+ [mitochondria] + NADH [mitochondria] + phenylacetate [mitochondria]. (No3), encoded by ALDH1A3.
- 3-O-methyldopa [cytosol] + AKG [cytosol] + 2.4719e-06 prot_Q8TD30 [extracellular] -> glutamate [cytosol] + Vanilpyruvic Acid [cytosol]. Formation of Vanilpyruvic Acid from Vanilalanine (No1), encoded by GPT2.
- glutamate [cytosol] + Vanilpyruvic Acid [cytosol] + 2.4719e-06 prot_Q8TD30 [extracellular] -> 3-O-methyldopa [cytosol] + AKG [cytosol]. Formation of Vanilpyruvic Acid from Vanilalanine (reversible) (No1), encoded by GPT2.
- H2O + 5-S-glutathionyl-L-dopa + 2.4155e-07 prot_P36269 -> glutamate + 5-S-Cysteinylglycine Dopa in the extracellular. Gamma-Glutamyltransferase (No1), encoded by GGT5.
- glutamate + 5-S-Cysteinylglycine Dopa + 2.4155e-07 prot_P36269 -> H2O + 5-S-glutathionyl-L-dopa in the extracellular. Gamma-Glutamyltransferase (reversible) (No1), encoded by GGT5.